Tyrosine metabolism in Lactobacillus johnsonii FI9785
Subsystem of AGORA2 Lactobacillus johnsonii FI9785, a genome-scale metabolic model of Lactobacillus johnsonii FI9785, version 2.01. It holds 5 reactions and 8 genes.
Reactions are grouped by the subsystem they have in other AGORA2 strains.

1. 3, 4-Dihydroxyphenylethyleneglycol:NAD+ Oxidoreductase (34DHOXPEGOX), EC 1.1.1.1
   3,4-Dihydroxymandelaldehyde + proton + Nicotinamide adenine dinucleotide - reduced ⇌ 3,4-Dihydroxyphenylethyleneglycol + Nicotinamide adenine dinucleotide  (cytoplasm)
   Genes: WP_012846230.1 or FI9785_RS04805 or FI9785_RS07120

2. 3-Maleylpyruvate cis-trans-isomerase (MPTI)
   Maleylpyruvate ⇌ 3-Fumarylpyruvate  (cytoplasm)
   Genes: WP_012846536.1

3. ATP:[protein]-L-tyrosine O-phosphotransferase (receptor-type) (PTPT)
   ATP + proton + Protein tyrosine ⇌ Protein Tyrosine Phosphate + ADP  (cytoplasm)
   Genes: WP_012845776.1

4. Tyrosine Transaminase (TYRTA), EC 2.6.1.1, 2.6.1.5, 2.6.1.57, 2.6.1.9
   2-Oxoglutarate + L-tyrosine ⇌ 3-(4-hydroxyphenyl)pyruvate + L-glutamate  (cytoplasm)
   Genes: 633699.4.1220_21.peg

5. 4-Hydroxyphenylpyruvate:oxygen oxidoreductase (decarboxylating) (34HPPORdc)
   2 3-(4-hydroxyphenyl)pyruvate + O2 → 2 4-hydroxyphenylacetate + 2 Carbon dioxide  (cytoplasm)
   Genes: WP_012846834.1 or FI9785_RS08535

Genes: WP_012846230.1, FI9785_RS04805, FI9785_RS07120, WP_012846834.1, FI9785_RS08535, WP_012846536.1, WP_012845776.1, 633699.4.1220_21.peg